One subsystem of AAA028A23Balanced (celawson87/reverseEcology), a genome-scale metabolic model of an organism or community that the file does not name: 16 reactions and 1 gene.

reaction | equation | compartment | EC | gene rule | PMID
anteisoheptadecanoyl-1-acylglycerol-3-phosphate O-acyltransferase | 1-anteisoheptadecanoyl-sn-glycerol 3-phosphate + fa12coa → 1,2-dianteisoheptadecanoyl-sn-glycerol 3-phosphate + CoA | cytoplasm | 2.3.1.51 | kb|g.236164.CDS.403 | -
isohexadecanoyl-1-acylglycerol-3-phosphate O-acyltransferase | 1-isohexadecanoyl-sn-glycerol 3-phosphate + fa6coa → CoA + 1,2-diisohexadecanoyl-sn-glycerol 3-phosphate | cytoplasm | 2.3.1.51 | kb|g.236164.CDS.403 | -
1-octadec-7-enoyl-sn-glycerol 3-phosphate O-acyltransferase (n-C18:1) | 1-octadec-11-enoyl-sn-glycerol 3-phosphate + Octadecenoyl-ACP → ACP + 1,2-dioctadec-11-enoyl-sn-glycerol 3-phosphate | cytoplasm | 2.3.1.51 | kb|g.236164.CDS.403 | -
myristoyl-1-acylglycerol-3-phosphate O-acyltransferase | 1-tetradecanoyl-sn-glycerol 3-phosphate + Myristoyl-CoA → CoA + 1,2-ditetradecanoyl-sn-glycerol 3-phosphate | cytoplasm | 2.3.1.51 | kb|g.236164.CDS.403 | -
1-tetradecanoyl-sn-glycerol 3-phosphate O-acyltransferase (n-C12:0) | 1-dodecanoyl-sn-glycerol 3-phosphate + Dodecanoyl-ACP → ACP + 1,2-didodecanoyl-sn-glycerol 3-phosphate | cytoplasm | 2.3.1.51 | kb|g.236164.CDS.403 | -
isoheptadecanoyl-1-acylglycerol-3-phosphate O-acyltransferase | fa11coa + 1-isoheptadecanoyl-sn-glycerol 3-phosphate → CoA + 1,2-diisoheptadecanoyl-sn-glycerol 3-phosphate | cytoplasm | 2.3.1.51 | kb|g.236164.CDS.403 | -
palmitoyl-1-acylglycerol-3-phosphate O-acyltransferase | Palmitoyl-CoA + 1-hexadecanoyl-sn-glycerol 3-phosphate → CoA + 1,2-dihexadecanoyl-sn-glycerol 3-phosphate | cytoplasm | 2.3.1.51 | kb|g.236164.CDS.403 | -
anteisopentadecanoyl-1-acylglycerol-3-phosphate O-acyltransferase | fa4coa + 1-anteisopentadecanoyl-sn-glycerol 3-phosphate → CoA + 1,2-dianteisopentadecanoyl-sn-glycerol 3-phosphate | cytoplasm | 2.3.1.51 | kb|g.236164.CDS.403 | -
1-hexadecanoyl-sn-glycerol 3-phosphate O-acyltransferase (n-C16:0) | 1-hexadecanoyl-sn-glycerol 3-phosphate + Palmitoyl-ACP → ACP + 1,2-dihexadecanoyl-sn-glycerol 3-phosphate | cytoplasm | 2.3.1.51 | kb|g.236164.CDS.403 | -
isopentadecanoyl-1-acylglycerol-3-phosphate O-acyltransferase | 1-isopentadecanoyl-sn-glycerol 3-phosphate + fa3coa → CoA + 1,2-diisopentadecanoyl-sn-glycerol 3-phosphate | cytoplasm | 2.3.1.51 | kb|g.236164.CDS.403 | -
1-hexadec-7-enoyl-sn-glycerol 3-phosphate O-acyltransferase (n-C16:1) | Hexadecenoyl-ACP + 1-hexadec-9-enoyl-sn-glycerol 3-phosphate → ACP + 1,2-dihexadec-9-enoyl-sn-glycerol 3-phosphate | cytoplasm | 2.3.1.51 | kb|g.236164.CDS.403 | -
1-octadecanoyl-sn-glycerol 3-phosphate O-acyltransferase (n-C18:0) | Octadecanoyl-ACP + 1-octadecanoyl-sn-glycerol 3-phosphate → 1,2-dioctadecanoyl-sn-glycerol 3-phosphate + ACP | cytoplasm | 2.3.1.51 | kb|g.236164.CDS.403 | -
1-tetradec-7-enoyl-sn-glycerol 3-phosphate O-acyltransferase (n-C14:1) | Tetradecenoyl-ACP + 1-tetradec-7-enoyl-sn-glycerol 3-phosphate → ACP + 1,2-ditetradec-7-enoyl-sn-glycerol 3-phosphate | cytoplasm | 2.3.1.51 | kb|g.236164.CDS.403 | -
isotetradecanoyl-1-acylglycerol-3-phosphate O-acyltransferase | 1-isotetradecanoyl-sn-glycerol 3-phosphate + fa1coa → CoA + 1,2-diisotetradecanoyl-sn-glycerol 3-phosphate | cytoplasm | 2.3.1.51 | kb|g.236164.CDS.403 | -
1-tetradecanoyl-sn-glycerol 3-phosphate O-acyltransferase (n-C14:0) | 1-tetradecanoyl-sn-glycerol 3-phosphate + Myristoyl-ACP → ACP + 1,2-ditetradecanoyl-sn-glycerol 3-phosphate | cytoplasm | 2.3.1.51 | kb|g.236164.CDS.403 | -
stearoyl-1-acylglycerol-3-phosphate O-acyltransferase | 1-octadecanoyl-sn-glycerol 3-phosphate + strcoa → CoA + 1,2-dioctadecanoyl-sn-glycerol 3-phosphate | cytoplasm | 2.3.1.51 | kb|g.236164.CDS.403 | -

Subsystem: Phosphate metabolism|Glycerolipid and Glycerophospholipid Metabolism in Bacteria